Prokaryote_Universal (emmamglass/reconstructor): archaetidylserine and archaetidylethanolamine biosynthesis
Organism: an organism or community that the file does not name
10 reactions.
The model file names no subsystems; reactions are grouped by the subsystem or pathway that their identifiers have in BiGG, VMH, KEGG or MetaCyc, so a group may be only a fragment of its pathway.

1. Sn-Glycerol-1-Phosphate:Nad+ Oxidoreductase, EC 1.1.1.261
   DL-Glyceryl 1-phosphate + NAD(P)+ <=> H+ + Glycerone-phosphate + NADH-P-OR-NOP  (cytosol)

2. rxn46348_c, EC 1.3.1.101
   8 NAD(P)+ + (2S)-2,3-bis{[(3R,7R,11R)-3,7,11,15-tetramethylhexadecyl]oxy}propyl phosphate <=> 8 H+ + 2,3-Bis-O-(geranylgeranyl)glycerol 1-phosphate + 8 NADH-P-OR-NOP  (cytosol)

3. rxn45744_c
   16 Oxidized-ferredoxins + (2S)-2,3-bis{[(3R,7R,11R)-3,7,11,15-tetramethylhexadecyl]oxy}propyl phosphate <=> 16 H+ + 2,3-Bis-O-(geranylgeranyl)glycerol 1-phosphate + 16 Reduced-ferredoxins  (cytosol)

4. Prenyltransferase, EC 2.5.1.41
   Geranylgeranyl diphosphate + DL-Glyceryl 1-phosphate => PPi + H+ + 3-(O-geranylgeranyl)-sn-glycerol 1-phosphate  (cytosol)

5. Geranylgeranyloxyglycerol Phosphate Geranylgeranyltransferase, EC 2.5.1.42
   Geranylgeranyl diphosphate + 3-(O-geranylgeranyl)-sn-glycerol 1-phosphate => PPi + H+ + 2,3-Bis-O-(geranylgeranyl)glycerol 1-phosphate  (cytosol)

6. Geranylgeranyloxyglycerol Phosphate Geranylgeranyltransferase, EC 2.5.1.42
   Geranylgeranyl diphosphate + 3-(O-geranylgeranyl)-sn-glycerol 1-phosphate => PPi + H+ + 2,3-Bis-O-(geranylgeranyl)glycerol 1-phosphate  (cytosol)

7. archaetidylserine decarboxylase
   H+ + (2S,8S,12E,16E,20E)-2-azaniumyl-13,17,21,25-tetramethyl-5-oxido-8-{[(2E,6E,10E)-3,7,11,15-tetramethylhexadeca-2,6,10,14-tetraen-1-yl]oxy}-4,6,10-trioxa-5-phosphahexacosa-12,16,20,24-tetraen-1-oate 5-oxide => CO2 + 2,3-bis-O-geranylgeranyl-sn-glycero-1-phosphoethanolamine  (cytosol)

8. rxn44084_c, EC 2.7.7.67
   CTP + (2S)-2,3-bis{[(3R,7R,11R)-3,7,11,15-tetramethylhexadecyl]oxy}propyl phosphate <=> PPi + 5'-O-[({[(2S)-2,3-bis{[(3R,7R,11R)-3,7,11,15-tetramethylhexadecyl]oxy}propoxy]phosphinato}oxy)phosphinato]cytidine  (cytosol)

9. rxn41413_c, EC 2.7.8.38
   L-Serine + 5'-O-[({[(2S)-2,3-bis{[(3R,7R,11R)-3,7,11,15-tetramethylhexadecyl]oxy}propoxy]phosphinato}oxy)phosphinato]cytidine => CMP + H+ + (2S,8S,13R,17R,21R)-2-azaniumyl-13,17,21,25-tetramethyl-5-oxido-8-{[(3R,7R,11R)-3,7,11,15-tetramethylhexadecyl]oxy}-4,6,10-trioxa-5-phosphahexacosan-1-oate 5-oxide  (cytosol)

10. rxn45998_c
   H+ + (2S,8S,13R,17R,21R)-2-azaniumyl-13,17,21,25-tetramethyl-5-oxido-8-{[(3R,7R,11R)-3,7,11,15-tetramethylhexadecyl]oxy}-4,6,10-trioxa-5-phosphahexacosan-1-oate 5-oxide => CO2 + 2,3-O-phytanyl-sn-glycero-1-phosphoethanolamine  (cytosol)